Pathway: Fatty acid biosynthesis - Gordonia sp. JH63
KEGG pathway goj00061
Organism: Gordonia sp. JH63 (Prokaryotes > Bacteria > Actinomycetota > Gordonia)
Projected from a reference pathway through KEGG orthologs, so not all of it need apply to this organism.
Class: Metabolism > Lipid metabolism

## Fatty acid biosynthesis, elongation (module M00083, complete in this genome)
Step 1: Acetyl-[acyl-carrier protein] + Malonyl-[acyl-carrier protein] => Acetoacetyl-[acp]. Acetyl-[acyl-carrier protein] + Malonyl-[acyl-carrier protein] <=> Acetoacetyl-[acp] + CO2 + Acyl-carrier protein (R04355, EC 2.3.1.179, 2.3.1.-). Catalysed by 3-oxoacyl-[acyl-carrier-protein] synthase II: GR168_12355; fatty acid synthase, bacteria type: GR168_09375.
Step 2: Acetoacetyl-[acp] <=> (3R)-3-Hydroxybutanoyl-[acyl-carrier protein]. (3R)-3-Hydroxybutanoyl-[acyl-carrier protein] + NADP+ <=> Acetoacetyl-[acp] + NADPH + H+ (R04533, EC 1.1.1.100, 2.3.1.-). Catalysed by 3-oxoacyl-[acyl-carrier protein] reductase: fabG (GR168_07030), GR168_07145, GR168_08480, GR168_18085, GR168_20840; fatty acid synthase, bacteria type: GR168_09375.
Step 3: (3R)-3-Hydroxybutanoyl-[acyl-carrier protein] <=> But-2-enoyl-[acyl-carrier protein]. (3R)-3-Hydroxybutanoyl-[acyl-carrier protein] <=> But-2-enoyl-[acyl-carrier protein] + H2O (R04428, EC 2.3.1.-). Catalysed by fatty acid synthase, bacteria type: GR168_09375.
Step 4: But-2-enoyl-[acyl-carrier protein] <=> Butyryl-[acp]. Butyryl-[acp] + NAD+ <=> But-2-enoyl-[acyl-carrier protein] + NADH + H+ (R04429, EC 2.3.1.-). Catalysed by fatty acid synthase, bacteria type: GR168_09375.
Step 5: Butyryl-[acp] + Malonyl-[acyl-carrier protein] => 3-Oxohexanoyl-[acp]. Butyryl-[acp] + Malonyl-[acyl-carrier protein] <=> 3-Oxohexanoyl-[acp] + CO2 + Acyl-carrier protein (R04952, EC 2.3.1.179, 2.3.1.-). Catalysed by 3-oxoacyl-[acyl-carrier-protein] synthase II: GR168_12355; fatty acid synthase, bacteria type: GR168_09375.
Step 6: 3-Oxohexanoyl-[acp] <=> (3R)-3-Hydroxyhexanoyl-[acyl-carrier protein]. (3R)-3-Hydroxyhexanoyl-[acyl-carrier protein] + NADP+ <=> 3-Oxohexanoyl-[acp] + NADPH + H+ (R04953, EC 1.1.1.100, 2.3.1.-). Catalysed by 3-oxoacyl-[acyl-carrier protein] reductase: fabG, GR168_07145, GR168_08480, GR168_18085, GR168_20840; fatty acid synthase, bacteria type: GR168_09375.
Step 7: (3R)-3-Hydroxyhexanoyl-[acyl-carrier protein] <=> trans-Hex-2-enoyl-[acp]. (3R)-3-Hydroxyhexanoyl-[acyl-carrier protein] <=> trans-Hex-2-enoyl-[acp] + H2O (R04954, EC 2.3.1.-). Catalysed by fatty acid synthase, bacteria type: GR168_09375.
Step 8: trans-Hex-2-enoyl-[acp] <=> Hexanoyl-[acp]. Hexanoyl-[acp] + NAD+ <=> trans-Hex-2-enoyl-[acp] + NADH + H+ (R04955, EC 2.3.1.-). Catalysed by fatty acid synthase, bacteria type: GR168_09375.
Step 9: Hexanoyl-[acp] + Malonyl-[acyl-carrier protein] => 3-Oxooctanoyl-[acp]. Hexanoyl-[acp] + Malonyl-[acyl-carrier protein] <=> 3-Oxooctanoyl-[acp] + CO2 + Acyl-carrier protein (R04957, EC 2.3.1.179, 2.3.1.-). Catalysed by 3-oxoacyl-[acyl-carrier-protein] synthase II: GR168_12355; fatty acid synthase, bacteria type: GR168_09375.
Step 10: 3-Oxooctanoyl-[acp] <=> (3R)-3-Hydroxyoctanoyl-[acyl-carrier protein]. (3R)-3-Hydroxyoctanoyl-[acyl-carrier protein] + NADP+ <=> 3-Oxooctanoyl-[acp] + NADPH + H+ (R04536, EC 1.1.1.100, 2.3.1.-). Catalysed by 3-oxoacyl-[acyl-carrier protein] reductase: fabG, GR168_07145, GR168_08480, GR168_18085, GR168_20840; fatty acid synthase, bacteria type: GR168_09375.
Step 11: (3R)-3-Hydroxyoctanoyl-[acyl-carrier protein] <=> trans-Oct-2-enoyl-[acp]. (3R)-3-Hydroxyoctanoyl-[acyl-carrier protein] <=> trans-Oct-2-enoyl-[acp] + H2O (R04537, EC 2.3.1.-). Catalysed by fatty acid synthase, bacteria type: GR168_09375.
Step 12: trans-Oct-2-enoyl-[acp] <=> Octanoyl-[acp]. Octanoyl-[acp] + NAD+ <=> trans-Oct-2-enoyl-[acp] + NADH + H+ (R04958, EC 2.3.1.-). Catalysed by fatty acid synthase, bacteria type: GR168_09375.
Step 13: Octanoyl-[acp] + Malonyl-[acyl-carrier protein] => 3-Oxodecanoyl-[acp]. Octanoyl-[acp] + Malonyl-[acyl-carrier protein] <=> 3-Oxodecanoyl-[acp] + CO2 + Acyl-carrier protein (R04960, EC 2.3.1.179, 2.3.1.-). Catalysed by 3-oxoacyl-[acyl-carrier-protein] synthase II: GR168_12355; fatty acid synthase, bacteria type: GR168_09375.
Step 14: 3-Oxodecanoyl-[acp] <=> (3R)-3-Hydroxydecanoyl-[acyl-carrier protein]. (3R)-3-Hydroxydecanoyl-[acyl-carrier protein] + NADP+ <=> 3-Oxodecanoyl-[acp] + NADPH (R04534, EC 1.1.1.100, 2.3.1.-). Catalysed by 3-oxoacyl-[acyl-carrier protein] reductase: fabG, GR168_07145, GR168_08480, GR168_18085, GR168_20840; fatty acid synthase, bacteria type: GR168_09375.
Step 15: (3R)-3-Hydroxydecanoyl-[acyl-carrier protein] <=> trans-Dec-2-enoyl-[acp]. (3R)-3-Hydroxydecanoyl-[acyl-carrier protein] <=> trans-Dec-2-enoyl-[acp] + H2O (R04535, EC 2.3.1.-). Catalysed by fatty acid synthase, bacteria type: GR168_09375.
Step 16: trans-Dec-2-enoyl-[acp] <=> Decanoyl-[acp]. Decanoyl-[acp] + NAD+ <=> trans-Dec-2-enoyl-[acp] + NADH + H+ (R04961, EC 2.3.1.-). Catalysed by fatty acid synthase, bacteria type: GR168_09375.
Step 17: Decanoyl-[acp] + Malonyl-[acyl-carrier protein] => 3-Oxododecanoyl-[acp]. Decanoyl-[acp] + Malonyl-[acyl-carrier protein] <=> 3-Oxododecanoyl-[acp] + CO2 + Acyl-carrier protein (R04963, EC 2.3.1.179, 2.3.1.-). Catalysed by 3-oxoacyl-[acyl-carrier-protein] synthase II: GR168_12355; fatty acid synthase, bacteria type: GR168_09375.
Step 18: 3-Oxododecanoyl-[acp] <=> (3R)-3-Hydroxydodecanoyl-[acyl-carrier protein]. (3R)-3-Hydroxydodecanoyl-[acyl-carrier protein] + NADP+ <=> 3-Oxododecanoyl-[acp] + NADPH + H+ (R04964, EC 1.1.1.100, 2.3.1.-). Catalysed by 3-oxoacyl-[acyl-carrier protein] reductase: fabG, GR168_07145, GR168_08480, GR168_18085, GR168_20840; fatty acid synthase, bacteria type: GR168_09375.
Step 19: (3R)-3-Hydroxydodecanoyl-[acyl-carrier protein] <=> trans-Dodec-2-enoyl-[acp]. (3R)-3-Hydroxydodecanoyl-[acyl-carrier protein] <=> trans-Dodec-2-enoyl-[acp] + H2O (R04965, EC 2.3.1.-). Catalysed by fatty acid synthase, bacteria type: GR168_09375.
Step 20: trans-Dodec-2-enoyl-[acp] <=> Dodecanoyl-[acyl-carrier protein]. Dodecanoyl-[acyl-carrier protein] + NAD+ <=> trans-Dodec-2-enoyl-[acp] + NADH + H+ (R04724, EC 2.3.1.-). Catalysed by fatty acid synthase, bacteria type: GR168_09375.
Step 21: Dodecanoyl-[acyl-carrier protein] + Malonyl-[acyl-carrier protein] => 3-Oxotetradecanoyl-[acp]. Dodecanoyl-[acyl-carrier protein] + Malonyl-[acyl-carrier protein] <=> 3-Oxotetradecanoyl-[acp] + CO2 + Acyl-carrier protein (R04726, EC 2.3.1.179, 2.3.1.-). Catalysed by 3-oxoacyl-[acyl-carrier-protein] synthase II: GR168_12355; fatty acid synthase, bacteria type: GR168_09375.
Step 22: 3-Oxotetradecanoyl-[acp] <=> (3R)-3-Hydroxytetradecanoyl-[acyl-carrier protein]. (3R)-3-Hydroxytetradecanoyl-[acyl-carrier protein] + NADP+ <=> 3-Oxotetradecanoyl-[acp] + NADPH + H+ (R04566, EC 1.1.1.100, 2.3.1.-). Catalysed by 3-oxoacyl-[acyl-carrier protein] reductase: fabG, GR168_07145, GR168_08480, GR168_18085, GR168_20840; fatty acid synthase, bacteria type: GR168_09375.
Step 23: (3R)-3-Hydroxytetradecanoyl-[acyl-carrier protein] <=> trans-Tetradec-2-enoyl-[acp]. (3R)-3-Hydroxytetradecanoyl-[acyl-carrier protein] <=> trans-Tetradec-2-enoyl-[acp] + H2O (R04568, EC 2.3.1.-). Catalysed by fatty acid synthase, bacteria type: GR168_09375.
Step 24: trans-Tetradec-2-enoyl-[acp] <=> Tetradecanoyl-[acp]. Tetradecanoyl-[acp] + NAD+ <=> trans-Tetradec-2-enoyl-[acp] + NADH + H+ (R04966, EC 2.3.1.-). Catalysed by fatty acid synthase, bacteria type: GR168_09375.
Step 25: Tetradecanoyl-[acp] + Malonyl-[acyl-carrier protein] => 3-Oxohexadecanoyl-[acp]. Tetradecanoyl-[acp] + Malonyl-[acyl-carrier protein] <=> 3-Oxohexadecanoyl-[acp] + CO2 + Acyl-carrier protein (R04968, EC 2.3.1.179, 2.3.1.-). Catalysed by 3-oxoacyl-[acyl-carrier-protein] synthase II: GR168_12355; fatty acid synthase, bacteria type: GR168_09375.
Step 26: 3-Oxohexadecanoyl-[acp] <=> (3R)-3-Hydroxypalmitoyl-[acyl-carrier protein]. (3R)-3-Hydroxypalmitoyl-[acyl-carrier protein] + NADP+ <=> 3-Oxohexadecanoyl-[acp] + NADPH + H+ (R04543, EC 1.1.1.100, 2.3.1.-). Catalysed by 3-oxoacyl-[acyl-carrier protein] reductase: fabG, GR168_07145, GR168_08480, GR168_18085, GR168_20840; fatty acid synthase, bacteria type: GR168_09375.
Step 27: (3R)-3-Hydroxypalmitoyl-[acyl-carrier protein] <=> trans-Hexadec-2-enoyl-[acp]. (3R)-3-Hydroxypalmitoyl-[acyl-carrier protein] <=> trans-Hexadec-2-enoyl-[acp] + H2O (R04544, EC 2.3.1.-). Catalysed by fatty acid synthase, bacteria type: GR168_09375.
Step 28: trans-Hexadec-2-enoyl-[acp] <=> Hexadecanoyl-[acp]. Hexadecanoyl-[acp] + NAD+ <=> trans-Hexadec-2-enoyl-[acp] + NADH + H+ (R04969, EC 2.3.1.-). Catalysed by fatty acid synthase, bacteria type: GR168_09375.

## Fatty acid biosynthesis, initiation (module M00082, complete in this genome)
Step 1: Acetyl-CoA <=> Malonyl-CoA. ATP + Acetyl-CoA + HCO3- <=> ADP + Orthophosphate + Malonyl-CoA (R00742, EC 6.4.1.2). Catalysed by acetyl-CoA carboxylase biotin carboxyl carrier protein: GR168_16915; acetyl-CoA/propionyl-CoA/long-chain acyl-CoA carboxylase, biotin carboxylase, biotin carboxyl carrier protein: GR168_08605; acetyl-CoA/propionyl-CoA carboxylase carboxyl transferase subunit: GR168_15050.
Step 2: Malonyl-CoA => Malonyl-[acyl-carrier protein]. Malonyl-CoA + Acyl-carrier protein <=> CoA + Malonyl-[acyl-carrier protein] (R01626, EC 2.3.1.39, 2.3.1.-). Catalysed by [acyl-carrier-protein] S-malonyltransferase: GR168_15035; fatty acid synthase, bacteria type: GR168_09375.
Step 3: From the substrate of step 1: Acetyl-CoA => Acetyl-[acyl-carrier protein]. Acetyl-CoA + Acyl-carrier protein <=> CoA + Acetyl-[acyl-carrier protein] (R01624, EC 2.3.1.-). Catalysed by fatty acid synthase, bacteria type: GR168_09375.
Step 4: Acetyl-[acyl-carrier protein] + Malonyl-[acyl-carrier protein] => Acetoacetyl-[acp]. Reaction R04355 (GR168_12355, GR168_09375), as in step 1 of module M00083.
- Alternative to steps 3-4: Acetyl-CoA + Malonyl-[acyl-carrier protein] => Acetoacetyl-[acp]. Acetyl-CoA + Malonyl-[acyl-carrier protein] <=> Acetoacetyl-[acp] + CoA + CO2 (R10707, EC 2.3.1.180). Catalysed by 3-oxoacyl-[acyl-carrier-protein] synthase III: GR168_11370.

## Further reactions
- Hexadecanoic acid => Palmitoyl-CoA. ATP + Hexadecanoic acid + CoA <=> AMP + Palmitoyl-CoA + Diphosphate (R01280, EC 6.2.1.3). Catalysed by long-chain-fatty-acid---CoA ligase: GR168_07020, GR168_09345, GR168_14630.
- Acyl-[acyl-carrier protein] + Malonyl-[acyl-carrier protein] => 3-Oxoacyl-[acyl-carrier protein]. Acyl-[acyl-carrier protein] + Malonyl-[acyl-carrier protein] <=> 3-Oxoacyl-[acyl-carrier protein] + CO2 + Acyl-carrier protein (R02768, EC 2.3.1.179). Catalysed by 3-oxoacyl-[acyl-carrier-protein] synthase II: GR168_12355.
- 3-Oxoacyl-[acyl-carrier protein] <=> (3R)-3-Hydroxyacyl-[acyl-carrier protein]. (3R)-3-Hydroxyacyl-[acyl-carrier protein] + NADP+ <=> 3-Oxoacyl-[acyl-carrier protein] + NADPH + H+ (R02767, EC 1.1.1.100). Catalysed by 3-oxoacyl-[acyl-carrier protein] reductase: fabG, GR168_07145, GR168_08480, GR168_18085, GR168_20840.
- Hexadecanoyl-[acp] + Malonyl-[acyl-carrier protein] => 3-Oxostearoyl-[acp]. Hexadecanoyl-[acp] + Malonyl-[acyl-carrier protein] <=> 3-Oxostearoyl-[acp] + Acyl-carrier protein + CO2 (R07762, EC 2.3.1.179, 2.3.1.-). Catalysed by 3-oxoacyl-[acyl-carrier-protein] synthase II: GR168_12355; fatty acid synthase, bacteria type: GR168_09375.
- 3-Oxostearoyl-[acp] <=> (3R)-3-Hydroxyoctadecanoyl-[acyl-carrier protein]. 3-Oxostearoyl-[acp] + NADPH + H+ <=> (3R)-3-Hydroxyoctadecanoyl-[acyl-carrier protein] + NADP+ (R07763, EC 1.1.1.100, 2.3.1.-). Catalysed by 3-oxoacyl-[acyl-carrier protein] reductase: fabG, GR168_07145, GR168_08480, GR168_18085, GR168_20840; fatty acid synthase, bacteria type: GR168_09375.
- (3R)-3-Hydroxyoctadecanoyl-[acyl-carrier protein] <=> (2E)-Octadecenoyl-[acp]. (3R)-3-Hydroxyoctadecanoyl-[acyl-carrier protein] <=> (2E)-Octadecenoyl-[acp] + H2O (R07764, EC 2.3.1.-). Catalysed by fatty acid synthase, bacteria type: GR168_09375.
- (2E)-Octadecenoyl-[acp] <=> Octadecanoyl-[acyl-carrier protein]. (2E)-Octadecenoyl-[acp] + NADH + H+ <=> Octadecanoyl-[acyl-carrier protein] + NAD+ (R07765, EC 2.3.1.-). Catalysed by fatty acid synthase, bacteria type: GR168_09375.
- Octadecanoyl-[acyl-carrier protein] => Oleoyl-[acyl-carrier protein]. Octadecanoyl-[acyl-carrier protein] + 2 Reduced ferredoxin + Oxygen + 2 H+ <=> Oleoyl-[acyl-carrier protein] + 2 Oxidized ferredoxin + 2 H2O (R03370, EC 1.14.19.2). Catalysed by acyl-[acyl-carrier protein] desaturase: GR168_07750, GR168_10130, GR168_18455.
- Hexadecanoyl-[acp] => Hexadecenoyl-[acyl-carrier protein]. Hexadecanoyl-[acp] + 2 Reduced ferredoxin + Oxygen + 2 H+ <=> Hexadecenoyl-[acyl-carrier protein] + 2 Oxidized ferredoxin + 2 H2O (R08161, EC 1.14.19.2). Catalysed by acyl-[acyl-carrier protein] desaturase: GR168_07750, GR168_10130, GR168_18455.
- Hexadecanoyl-[acp] => Palmitoyl-CoA. Hexadecanoyl-[acp] + CoA <=> Palmitoyl-CoA + Acyl-carrier protein (R10700, EC 2.3.1.-). Catalysed by fatty acid synthase, bacteria type: GR168_09375.
- Long-chain fatty acid => Long-chain acyl-CoA. ATP + Long-chain fatty acid + CoA <=> AMP + Diphosphate + Long-chain acyl-CoA (R00390, EC 6.2.1.3). Catalysed by long-chain-fatty-acid---CoA ligase: GR168_07020, GR168_09345, GR168_14630.
- Malonyl-CoA + Acetyl-CoA => Long-chain acyl-CoA. Acetyl-CoA + n Malonyl-CoA + n NADPH + n NADH + 2n H+ <=> Long-chain acyl-CoA + n CoA + n CO2 + n NADP+ + n NAD+ + n H2O (R12328, EC 2.3.1.-). Catalysed by fatty acid synthase, bacteria type: GR168_09375.

## Other genes on the map
- GR168_03010: acyl carrier protein [K02078]
- GR168_15040: acyl carrier protein [K02078]
- GR168_18815: SDR family oxidoreductase [K28220; EC 1.1.-.-]

## Modules complete in this genome
- beta-Oxidation, acyl-CoA synthesis (M00086)
- Fatty acid biosynthesis, initiation (M00082)
- Fatty acid biosynthesis, elongation (M00083)
